# Cysteine and methionine metabolism - Mycobacterium sp. djl-10
KEGG pathway myj00270
Organism: Mycobacterium sp. djl-10 (Prokaryotes > Bacteria > Actinomycetota > Mycobacterium)
Genes are placed on KEGG's reference pathway by orthology. The organism may not use every step.
Only part of this genome's gene assignments is listed here.
Class: Metabolism > Amino acid metabolism

[Reactions]
- 4-Phospho-L-aspartate => L-Aspartate 4-semialdehyde. L-Aspartate 4-semialdehyde + Orthophosphate + NADP+ <=> 4-Phospho-L-aspartate + NADPH + H+ (R02291, EC 1.2.1.11). Catalysed by aspartate-semialdehyde dehydrogenase: BCA37_01505.
- L-Homoserine <=> O-Succinyl-L-homoserine. Succinyl-CoA + L-Homoserine <=> CoA + O-Succinyl-L-homoserine (R01777, EC 2.3.1.46). Catalysed by homoserine O-acetyltransferase/O-succinyltransferase: BCA37_08740.
- L-Cystathionine => L-Homocysteine. L-Cystathionine + H2O <=> L-Homocysteine + Ammonia + Pyruvate (R01286, EC 4.4.1.13). Catalysed by cysteine-S-conjugate beta-lyase: BCA37_28345.
- L-Homocysteine => L-Methionine. 5-Methyltetrahydrofolate + L-Homocysteine <=> Tetrahydrofolate + L-Methionine (R00946, EC 2.1.1.13). Catalysed by 5-methyltetrahydrofolate--homocysteine methyltransferase: BCA37_19000.
- L-Serine + L-Homocysteine => L-Cystathionine. L-Serine + L-Homocysteine <=> L-Cystathionine + H2O (R01290, EC 4.2.1.22). Catalysed by cystathionine beta-synthase: BCA37_24985.
- O-Acetyl-L-serine + Hydrogen sulfide => L-Cysteine. O-Acetyl-L-serine + Hydrogen sulfide <=> L-Cysteine + Acetate (R00897, EC 2.5.1.47). Catalysed by cysteine synthase: BCA37_01970.
- L-Homoserine => O-Acetyl-L-homoserine. Acetyl-CoA + L-Homoserine <=> CoA + O-Acetyl-L-homoserine (R01776, EC 2.3.1.31). Catalysed by homoserine O-acetyltransferase/O-succinyltransferase: BCA37_08740.
- 2-Oxobutanoate <=> (S)-2-Aminobutanoate. (S)-2-Aminobutanoate + 2-Oxoglutarate <=> 2-Oxobutanoate + L-Glutamate (R10991, EC 2.6.1.42). Catalysed by branched-chain amino acid aminotransferase: BCA37_19625.
- (S)-2-Aminobutanoate => gamma-L-Glutamyl-L-2-aminobutyrate. ATP + L-Glutamate + (S)-2-Aminobutanoate <=> ADP + Orthophosphate + gamma-L-Glutamyl-L-2-aminobutyrate (R10993, EC 6.3.2.2). Catalysed by glutamate---cysteine ligase: BCA37_01615.
- L-Cysteine <=> Pyruvate. L-Cysteine + H2O <=> Hydrogen sulfide + Pyruvate + Ammonia (R00782, EC 4.4.1.13). Catalysed by cysteine-S-conjugate beta-lyase: BCA37_28345.
- Mercaptopyruvate => Pyruvate. Mercaptopyruvate + Thioredoxin <=> Hydrogen sulfide + Pyruvate + Thioredoxin disulfide (R03105, EC 2.8.1.2). Catalysed by thiosulfate/3-mercaptopyruvate sulfurtransferase: BCA37_00290, BCA37_20360.
- L-Cystine => Thiocysteine. L-Cystine + H2O <=> Pyruvate + Ammonia + Thiocysteine (R02408, EC 4.4.1.13). Catalysed by cysteine-S-conjugate beta-lyase: BCA37_28345.
- L-Serine => Dehydroalanine. L-Serine <=> Dehydroalanine + H2O (R00590, EC 4.3.1.17). Catalysed by L-serine dehydratase: BCA37_29080.
- O-Phospho-L-serine => L-Cysteine. O-Phospho-L-serine + Hydrogen sulfide <=> L-Cysteine + Orthophosphate (R07274, EC 2.5.1.47). Catalysed by cysteine synthase: BCA37_01970.
- (2R)-3-Sulfolactate <=> 3-Sulfopyruvate. (2R)-3-Sulfolactate + NAD+ <=> 3-Sulfopyruvate + NADH + H+ (R07136, EC 1.1.1.37). Catalysed by malate dehydrogenase: BCA37_09235.
